One subsystem of Oryza_sativa_SEED_model (rtsantos3/RiceMM), a genome-scale metabolic model of Oryza sativa: 6 reactions and 2 genes.
The model file names no subsystems; reactions are grouped by the subsystem or pathway that their identifiers have in BiGG, VMH, KEGG or MetaCyc, so a group may be only a fragment of its pathway.

reaction | equation | compartment | EC | gene rule | PMID
Hexadecanoic acid:fatty acid omega-hydroxylase | NADPH + O2 + H+ + Palmitate → H2O + NADP + 16-Hydroxypalmitate | cytosol_0 | 1.14.-.-, 1.14.13.- | LOC_Os02g44654.2 or LOC_Os04g47250.1 | -
Hexadecanoic acid:fatty acid omega-hydroxylase | NADPH + O2 + H+ + Palmitate → H2O + NADP + 16-Hydroxypalmitate | endoplasmic_Reticulum_0 | 1.14.-.-, 1.14.13.- | LOC_Os04g47250.1 or LOC_Os02g44654.2 | -
cis 9 10 epoxystearate NADPH oxygen oxidoreductase 18 hydroxylating | NADPH + O2 + H+ + 8-(3-octyloxiran-2-yl)octanoate → H2O + NADP + 18,9(10)-HEpSTA(1-) | cytosol_0 | 1.14.-.-, 1.14.13.- | LOC_Os02g44654.2 or LOC_Os04g47250.1 | -
cis 9 10 epoxystearate NADPH oxygen oxidoreductase 18 hydroxylating r0 | NADPH + O2 + H+ + 8-(3-octyloxiran-2-yl)octanoate → H2O + NADP + 18,9(10)-HEpSTA(1-) | endoplasmic_Reticulum_0 | 1.14.-.-, 1.14.13.- | LOC_Os04g47250.1 or LOC_Os02g44654.2 | -
9,10-dihydroxystearate,NADPH:oxygen oxidoreductase (18-hydroxylating) | NADPH + O2 + H+ + 9,10-Dihydroxystearic acid → H2O + NADP + 9,10,18-Trihydroxystearate | cytosol_0 | 1.14.-.-, 1.14.13.- | LOC_Os04g47250.1 or LOC_Os02g44654.2 | -
9,10-dihydroxystearate,NADPH:oxygen oxidoreductase (18-hydroxylating) | NADPH + O2 + H+ + 9,10-Dihydroxystearic acid → H2O + NADP + 9,10,18-Trihydroxystearate | endoplasmic_Reticulum_0 | 1.14.-.-, 1.14.13.- | LOC_Os02g44654.2 or LOC_Os04g47250.1 | -

Subsystem: Cutin, suberine and wax biosynthesis